One subsystem of Model Exported from COBRA Toolbox (emilpaulitz/PCM), a genome-scale metabolic model of an organism or community that the file does not name: 4 reactions and 2 genes.

- 2 H+, proton + Chorismate + 2.85024 prot_Q9M9V6 => Isochorismate in the chloroplast. chorismate hydroxymutase (EC 5.4.4.2), encoded by At1g18870.
- Isochorismate + 9.62747 prot_Q9M9V6 => 2 H+, proton + Chorismate in the chloroplast. chorismate hydroxymutase (reversible) (EC 5.4.4.2), encoded by At1g18870.
- 2 H+, proton + Chorismate + 2.85887 prot_Q9S7H8 => Isochorismate in the chloroplast. chorismate hydroxymutase (EC 5.4.4.2), encoded by At1g74710.
- Isochorismate + 9.65664 prot_Q9S7H8 => 2 H+, proton + Chorismate in the chloroplast. chorismate hydroxymutase (reversible) (EC 5.4.4.2), encoded by At1g74710.

Subsystem: MetaCyc:salicylate biosynthesis II